Starch and sucrose metabolism in an organism or community that the file does not name
Subsystem of GCF_964063415.1_Latilactobacillus_sakei_J33_protein_gapfilled_noO2_appliedMedium (Shinzen31/models_gapfilled), a genome-scale metabolic model of an organism or community that the file does not name. It holds 6 reactions and 4 genes.
The model file names no subsystems; reactions are grouped by the subsystem or pathway that their identifiers have in BiGG, VMH, KEGG or MetaCyc, so a group may be only a fragment of its pathway.

1. cellobiose glucohydrolase (rxn00222_c0), EC 3.2.1.21, 3.2.1.74
   CELB + H2O → 2 D-Glucose  (cytosol)
   Genes: WP_011374867.1

2. Maltose:phosphate 1-beta-D-glucosyltransferase (rxn01132_c0), EC 2.4.1.8
   Phosphate + Maltose ⇌ beta-D-Glucose 1-phosphate + D-Glucose  (cytosol)
   Genes: WP_035145306.1

3. alpha,alpha-Trehalose:orthophosphate beta-D-glucosyltransferase (rxn01966_c0), EC 2.4.1.64
   TRHL + Phosphate ⇌ D-Glucose + beta-D-Glucose 1-phosphate  (cytosol)
   Genes: WP_035145306.1

4. alpha,alpha-Trehalose-6-phosphate phosphoglucohydrolase (rxn00606_c0), EC 3.2.1.122, 3.2.1.93
   H2O + Trehalose 6-phosphate ⇌ D-Glucose + D-glucose-6-phosphate  (cytosol)
   Genes: WP_025016359.1

5. beta-D-Glucose 1-phosphate 1,6-phosphomutase (rxn01967_c0), EC 5.4.2.6
   beta-D-Glucose 1-phosphate ⇌ beta-D-Glucose 6-phosphate  (cytosol)
   Genes: WP_016265827.1

6. rxn39960_c0
   Starch ⇌ TRHL  (cytosol)

Genes: WP_011374867.1, WP_035145306.1, WP_016265827.1, WP_025016359.1